ModelinRefCondition_2shchc_c (bgoli/cbmpy-dev): Ubiquinone and other pterpenoids biosynthesis
Organism: an organism or community that the file does not name
7 reactions.
The model file names no subsystems; reactions are grouped by the subsystem or pathway that their identifiers have in BiGG, VMH, KEGG or MetaCyc, so a group may be only a fragment of its pathway.

reaction | equation | compartment | EC | gene rule | PMID
1,4-dihydroxy-2-naphthoate phytyltransferase | 2 Oxidized ferredoxin + Phytyl diphosphate + 1,4-Dihydroxy-2-naphthoate → H+ + CO2 + Diphosphate + 2 Reduced ferredoxin + Demethylphylloquinone | cytosol | - | - | -
homogenitisate phytyltransferase | H+ + Homogentisate + Phytyl diphosphate → CO2 + Diphosphate + 2-Methyl-6-phytylquinol | cytosol | 2.5.1.115 | - | -
tocopherol cyclase (d) | 2-Methyl-6-phytylquinol → delta-Tocopherol | cytosol | 5.5.1.24 | - | -
tocopherol O-methyltransferase(2) | S-Adenosyl-L-methionine + delta-Tocopherol ⇌ H+ + S-Adenosyl-L-homocysteine + beta-Tocopherol | cytosol | 2.1.1.95 | - | -
2-methyl-6-phytylbenzoquinone methyltransferase | S-Adenosyl-L-methionine + 2-Methyl-6-phytylquinol ⇌ H+ + S-Adenosyl-L-homocysteine + 2,3-Dimethyl-5-phytylquinol | cytosol | 2.1.1.295 | - | -
tocopherol cyclase (g) | 2,3-Dimethyl-5-phytylquinol ⇌ gamma-Tocopherol | cytosol | 5.5.1.24 | - | -
tocopherol O-methyltransferase | S-Adenosyl-L-methionine + gamma-Tocopherol ⇌ H+ + S-Adenosyl-L-homocysteine + alpha-Tocopherol | cytosol | 2.1.1.95 | - | -